Cardiolipin Biosynthesis CL(i-13:0/18:2(9Z,11Z)/i-12:0/i-13:0) (SMP0055053, PW055961)

Organism: Homo sapiens
Category: Disease

Description
Cardiolipin (CL) is an important component of the inner mitochondrial membrane where it constitutes about 20% of the total lipid composition. It is essential for the optimal function of numerous enzymes that are involved in mitochondrial energy metabolism. (Wikipedia) Cardiolipin biosynthesis occurs mainly in the mitochondria, but there also exists an alternative synthesis route for CDP-diacylglycerol that takes place in the endoplasmic reticulum. This second route may supplement this pathway. All membrane-localized enzymes are coloured dark green in the image. First, dihydroxyacetone phosphate (or glycerone phosphate) from glycolysis is used by the cytosolic enzyme glycerol-3-phosphate dehydrogenase [NAD(+)] to synthesize sn-glycerol 3-phosphate. Second, the mitochondrial outer membrane enzyme glycerol-3-phosphate acyltransferase esterifies an acyl-group to the sn-1 position of sn-glycerol 3-phosphate to form 1-acyl-sn-glycerol 3-phosphate (lysophosphatidic acid or LPA). Third, the enzyme 1-acyl-sn-glycerol-3-phosphate acyltransferase converts LPA into phosphatidic acid (PA or 1,2-diacyl-sn-glycerol 3-phosphate) by esterifying an acyl-group to the sn-2 position of the glycerol backbone. PA is then transferred to the inner mitochondrial membrane to continue cardiolipin synthesis. Fourth, magnesium-dependent phosphatidate cytidylyltransferase catalyzes the conversion of PA into CDP-diacylglycerol. Fifth, CDP-diacylglycerol--glycerol-3-phosphate 3-phosphatidyltransferase synthesizes phosphatidylglycerophosphate (PGP). Sixth, phosphatidylglycerophosphatase and protein-tyrosine phosphatase dephosphorylates PGP to form phosphatidylglycerol (PG). Last, cardiolipin synthase catalyzes the synthesis of cardiolipin by transferring a phosphatidyl group from a second CDP-diacylglycerol to PG. It requires a divalent metal cation cofactor. Newly synthesized cardiolipins undergo remodeling, a process carried out by the enzyme tafazzin. A mutated tafazzin gene disrupts this post-synthetic remodeling and causes Barth syndrome (BTHS), an X-linked human disease (PMID: 16973164). BTHS patients seem to lack acyl specificity and consequently, many potential cardiolipin species can exist (PMID: 16226238).

Reactions
1. NADH + Dihydroxyacetone phosphate + Hydrogen Ion => NAD + Glycerol 3-phosphate; enzyme: Glycerol-3-phosphate dehydrogenase [NAD(+)], cytoplasmic (GPD1)
2. Isotridecanoyl-CoA + Glycerol 3-phosphate => Coenzyme A + LPA(i-13:0/0:0); enzyme: Glycerol-3-phosphate acyltransferase 1, mitochondrial (GPAM)
3. LPA(i-13:0/0:0) + (9Z,11Z)-Octadecadienoyl-CoA => PA(i-13:0/18:2(9Z,11Z)) + Coenzyme A; enzyme: 1-acyl-sn-glycerol-3-phosphate acyltransferase epsilon (AGPAT5)
4. PA(i-13:0/18:2(9Z,11Z)) + Cytidine triphosphate => CDP-DG(i-13:0/18:2(9Z,11Z)) + Pyrophosphate; enzyme: Phosphatidate cytidylyltransferase 2 (CDS2); EC 2.7.7.41
5. CDP-DG(i-13:0/18:2(9Z,11Z)) + Glycerol 3-phosphate => Cytidine monophosphate + PGP(i-13:0/18:2(9Z,11Z)); enzyme: CDP-diacylglycerol--glycerol-3-phosphate 3-phosphatidyltransferase, mitochondrial (PGS1); EC 2.7.8.5
6. Water + PGP(i-13:0/18:2(9Z,11Z)) => PG(i-13:0/18:2(9Z,11Z)) + Phosphate; enzyme: Phosphatidylglycerophosphatase and protein-tyrosine phosphatase 1 (PTPMT1)
7. PG(i-13:0/18:2(9Z,11Z)) + CDP-DG(i-12:0/i-13:0) => Cytidine monophosphate + CL(i-13:0/18:2(9Z,11Z)/i-12:0/i-13:0); enzyme: Cardiolipin synthase (CRLS1)

Linked pathways
Glycolysis via Dihydroxyacetone phosphate

Proteins
Phosphatidate cytidylyltransferase 2 (CDS2, O95674); Cardiolipin synthase (CRLS1, Q9UJA2); CDP-diacylglycerol--glycerol-3-phosphate 3-phosphatidyltransferase, mitochondrial (PGS1, Q32NB8); Glycerol-3-phosphate acyltransferase 1, mitochondrial (GPAM, Q9HCL2); Glycerol-3-phosphate dehydrogenase [NAD(+)], cytoplasmic (GPD1, P21695); Phosphatidylglycerophosphatase and protein-tyrosine phosphatase 1 (PTPMT1, Q8WUK0); 1-acyl-sn-glycerol-3-phosphate acyltransferase epsilon (AGPAT5, Q9NUQ2)

Metabolites
(9Z,11Z)-Octadecadienoyl-CoA; CDP-DG(i-12:0/i-13:0); CDP-DG(i-13:0/18:2(9Z,11Z)); CL(i-13:0/18:2(9Z,11Z)/i-12:0/i-13:0); Coenzyme A; Cytidine monophosphate; Cytidine triphosphate; Dihydroxyacetone phosphate; Glycerol 3-phosphate; Hydrogen Ion; Isotridecanoyl-CoA; LPA(i-13:0/0:0); NAD; NADH; PA(i-13:0/18:2(9Z,11Z)); PG(i-13:0/18:2(9Z,11Z)); PGP(i-13:0/18:2(9Z,11Z)); Phosphate; Pyrophosphate; Water

References
PMID 16678169, PMID 21173190, PMID 22409430, PMID 18238778, PMID 16460752, PMID 24549054, PMID 7772607, PMID 14702039, PMID 17974005